Citric acid cycle in Helicobacter pylori NQ4044
Subsystem of AGORA2 Helicobacter pylori NQ4044, a genome-scale metabolic model of Helicobacter pylori NQ4044, version 2.01. It holds 15 reactions and 17 genes.
Reactions are grouped by the subsystem they have in other AGORA2 strains.

reaction | equation | compartment | EC | gene rule | PMID
ACONTa: aconitase (half-reaction A, Citrate hydro-lyase) | Citrate <=> cis-Aconitate + Water | cytoplasm | 4.2.1.3 | AYS04_RS04855 | -
ACONTb: aconitase (half-reaction B, Isocitrate hydro-lyase) | cis-Aconitate + Water <=> Isocitrate | cytoplasm | 4.2.1.3 | AYS04_RS04855 | -
ICDHy: Isocitrate Dehydrogenase (NADP) | Isocitrate + Nicotinamide adenine dinucleotide phosphate => 2-Oxoglutarate + Carbon dioxide + Nicotinamide adenine dinucleotide phosphate - reduced | cytoplasm | 1.1.1.42 | 992028.3.106_7.peg | -
OOR2r: 2-oxoglutarate synthase (rev) | Carbon dioxide + Reduced ferredoxin + Succinyl-CoA <=> 2-Oxoglutarate + Coenzyme A + Oxidized ferredoxin + proton | cytoplasm | 1.2.7.3 | 992028.3.810_16.peg or 992028.3.811_14.peg or 992028.3.812_15.peg or 992028.3.813_17.peg | -
OAASr: Oxaloacetate synthase, reversible | Citrate + Coenzyme A + proton <=> Acetyl-CoA + Water + Oxaloacetate | cytoplasm | 2.3.3.1, 2.3.3.3, 4.1.3.7 | 992028.3.105.peg | -
MALFADO: (S)-Malate:FAD oxidoreductase | Flavin adenine dinucleotide oxidized + L-malate <=> Flavin adenine dinucleotide reduced + Oxaloacetate | cytoplasm | 1.1.5.4 | WP_000061452.1 or AYS04_RS00830 | -
OAACLi: ITP oxaloacetate carboxy lyase adding ITP phosphoenolpyruvate forming, irreversible | ITP(3-) + Oxaloacetate => Carbon dioxide + IDP(3-) + Phosphoenolpyruvate | cytoplasm | - | AYS04_RS05180 | -
SUCD4: succinate dehyrdogenase | Flavin adenine dinucleotide reduced + Ubiquinone-8 <=> Flavin adenine dinucleotide oxidized + Ubiquinol-8 | cytoplasm | 1.3.99.1 | AYS04_RS01345 and AYS04_RS01340 | -
FRD2: fumarate reductase | Fumarate + Menaquinol 8 => Menaquinone 8 + Succinate | cytoplasm | 1.3.99.1 | 992028.3.275_22.peg or 992028.3.276_25.peg | -
MDH3: Malate dehydrogenase (menaquinone 8 as acceptor) | L-malate + Menaquinone 8 => Menaquinol 8 + Oxaloacetate | cytoplasm | 1.1.5.4 | 992028.3.167_40.peg | -
SUCD1: succinate dehydrogenase | Flavin adenine dinucleotide oxidized + Succinate <=> Flavin adenine dinucleotide reduced + Fumarate | cytoplasm | 1.3.5.2 | (unknown gene and AYS04_RS01345 and AYS04_RS01340) or WP_000705975.1 | -
FRD3: fumarate reductase | 2-Demethylmenaquinol 8 + Fumarate => 2-Demethylmenaquinone 8 + Succinate | cytoplasm | 1.3.99.1 | 992028.3.275_22.peg or 992028.3.276_25.peg | -
FRD7: fumarate reductase | Fumarate + Ubiquinol-8 => Ubiquinone-8 + Succinate | cytoplasm | 1.3.99.1 | - | -
FUM: Fumarase | Fumarate + Water <=> L-malate | cytoplasm | 4.2.1.2 | 992028.3.1524_36.peg | -
MDH2: Malate dehydrogenase (ubiquinone 8 as acceptor) | L-malate + Ubiquinone-8 => Oxaloacetate + Ubiquinol-8 | cytoplasm | 1.1.5.4 | 992028.3.167_40.peg | -

Genes: AYS04_RS04855, 992028.3.275_22.peg, 992028.3.276_25.peg, 992028.3.1524_36.peg, 992028.3.106_7.peg, WP_000061452.1, AYS04_RS00830, 992028.3.167_40.peg, AYS04_RS05180, 992028.3.105.peg, 992028.3.810_16.peg, 992028.3.811_14.peg, 992028.3.812_15.peg, 992028.3.813_17.peg, AYS04_RS01345, AYS04_RS01340, WP_000705975.1